AGORA2 Escherichia coli DEC12C: Geraniol degradation
Organism: Escherichia coli DEC12C
4 reactions and 9 genes.

1. geranyl-diphosphate diphosphate-lyase [(3R)-linalool-forming] (GDPDPL)
   Geranyl diphosphate + H2O ⇌ (3R)-Linalool + Diphosphate  (cytosol)
   Genes: BC87_RS18140 or WP_000424181.1

2. geranial:NAD+ oxidoreductase (GRNLOR)
   H2O + NAD+ + trans-Citral ⇌ Geranic acid + 2 H+ + NADH  (cytosol)
   Genes: BC87_RS04880 or WP_000799956.1 or WP_001289165.1

3. 3-hydroxy-5-methylhex-4-enoyl-CoA:NAD+ oxidoreductase (HMHOR)
   3-Hydroxy-5-methylhex-4-enoyl-CoA + NAD+ ⇌ 5-Methyl-3-oxo-4-hexenoyl-CoA + H+ + NADH  (cytosol)
   Genes: BC87_RS10600 or BC87_RS02710

4. 3-hydroxy-3-(4-methylpent-3-en-1-yl)glutaryl-CoA acetate-lyase (HMPGCOAAL)
   3-Hydroxy-3-(4-methylpent-3-en-1-yl)glutaryl-CoA ⇌ 7-Methyl-3-oxo-6-octenoyl-CoA + Acetate  (cytosol)
   Genes: BC87_RS05885 or WP_000224705.1

Genes: BC87_RS18140, WP_000424181.1, BC87_RS04880, WP_000799956.1, WP_001289165.1, BC87_RS10600, BC87_RS02710, BC87_RS05885, WP_000224705.1